SRR9219934.asm1 (Gibbons-Lab/2021_microbiome_course_data): Threonine and Lysine Metabolism
Organism: an organism or community that the file does not name
18 reactions and 32 genes.
The model file names no subsystems; reactions are grouped by the subsystem or pathway that their identifiers have in BiGG, VMH, KEGG or MetaCyc, so a group may be only a fragment of its pathway.

- Aminoacetone + H+ + NADH <=> 1-Aminopropan-2-ol + NAD+ in the cytosol. Aminopropanol dehydrogenase reversible (EC 1.1.1.75, 2.3.1.37), encoded by k141_2_116.
- L-Aspartate + ATP <=> 4-Phospho-L-aspartate + ADP in the cytosol. Aspartate kinase (EC 2.7.2.4), encoded by k141_2_109 or k141_40_195 or k141_75_20.
- L-Aspartate 4-semialdehyde + NADP+ + Phosphate <=> 4-Phospho-L-aspartate + H+ + NADPH in the cytosol. Aspartate-semialdehyde dehydrogenase (EC 1.2.1.11), encoded by k141_170_156 or k141_39_118.
- L-Allo-threonine + NADP+ <=> L-2-Amino-3-oxobutanoate + H+ + NADPH in the cytosol. L-allo-threonine dehydrogenase (EC 1.1.1.381), encoded by k141_159_8.
- L-Homoserine + NADP+ <=> L-Aspartate 4-semialdehyde + H+ + NADPH in the cytosol. Homoserine dehydrogenase (NADPH) (EC 1.1.1.3), encoded by k141_2_109 or k141_40_195.
- L-Aspartate 4-semialdehyde + Pyruvate => 2,3-Dihydrodipicolinate + 2 H2O + H+ in the cytosol. Dihydrodipicolinate synthase, encoded by k141_170_30 or k141_53_12.
- 2,3-Dihydrodipicolinate + H+ + NADPH => NADP+ + 2,3,4,5-Tetrahydrodipicolinate in the cytosol. Dihydrodipicolinate reductase (NADPH) (EC 1.3.1.26), encoded by k141_40_167.
- H2O + Succinyl-CoA + 2,3,4,5-Tetrahydrodipicolinate => CoA + N-Succinyl-2-L-amino-6-oxoheptanedioate in the cytosol. Tetrahydrodipicolinate succinylase (EC 2.3.1.117), encoded by k141_206_35 or k141_40_37.
- 2-Oxoglutarate + N-Succinyl-LL-2,6-diaminoheptanedioate <=> L-Glutamate + N-Succinyl-2-L-amino-6-oxoheptanedioate in the cytosol. Succinyldiaminopimelate transaminase (EC 2.6.1.17), encoded by k141_165_337 or k141_169_137 or k141_170_110 or k141_176_109 or k141_23_51 or k141_31_188 or k141_39_192.
- ATP + L-Homoserine => ADP + H+ + O-Phospho-L-homoserine in the cytosol. Homoserine kinase (EC 2.7.1.39), encoded by k141_40_194.
- H2O + O-Phospho-L-homoserine => Phosphate + L-Threonine in the cytosol. Threonine synthase (EC 4.2.3.1), encoded by k141_40_193.
- L-Threonine => Acetaldehyde + Glycine in the cytosol. Threonine aldolase (EC 4.1.2.48, 4.1.2.5), encoded by k141_176_75 or k141_1_103.
- H2O + L-Threonine O-3-phosphate => Phosphate + L-Threonine in the periplasm. Phospho-L-threonine phosphatase (periplasmic) (EC 3.1.3), encoded by k141_206_111 or k141_75_50.
- H2O + N-Succinyl-LL-2,6-diaminoheptanedioate => LL-2,6-Diaminoheptanedioate + Succinate in the cytosol. Succinyl-diaminopimelate desuccinylase (EC 3.5.1.18), encoded by k141_165_113 or k141_170_37.
- LL-2,6-Diaminoheptanedioate <=> Meso-2,6-Diaminoheptanedioate in the cytosol. Diaminopimelate epimerase (EC 5.1.1.7), encoded by k141_60_39.
- Meso-2,6-Diaminoheptanedioate + H+ => CO2 + L-Lysine in the cytosol. Diaminopimelate decarboxylase (EC 4.1.1.20), encoded by k141_165_162.
- H+ + L-Lysine => 1,5-Diaminopentane + CO2 in the cytosol. Lysine decarboxylase (EC 4.1.1.18), encoded by k141_40_16 or k141_75_108 or k141_75_123.
- L-Allo-threonine => Acetaldehyde + Glycine in the cytosol. L-allo-Threonine Aldolase, encoded by k141_176_75 or k141_1_103.

Genes: k141_2_116, k141_170_156, k141_39_118, k141_2_109, k141_40_195, k141_75_20, k141_159_8, k141_165_162, k141_60_39, k141_40_167, k141_170_30, k141_53_12, k141_40_194, k141_40_16, k141_75_108, k141_75_123, k141_206_111, k141_75_50, k141_165_113, k141_170_37, k141_165_337, k141_169_137, k141_170_110, k141_176_109, k141_23_51, k141_31_188, k141_39_192, k141_206_35, k141_40_37, k141_176_75, k141_1_103, k141_40_193